RNA degradation - Staphylococcus aureus subsp. aureus ST398 (MRSA)
KEGG pathway sug03018
Organism: Staphylococcus aureus subsp. aureus ST398 (MRSA) (Prokaryotes > Bacteria > Bacilli > Staphylococcus)
Derived from the reference map by orthology, which does not show that the pathway is active here.
Class: Genetic Information Processing > Folding, sorting and degradation

The correct processing, quality control and turnover of cellular RNA molecules are critical to many aspects in the expression of genetic information. In eukaryotes, two major pathways of mRNA decay exist and both pathways are initiated by poly(A) shortening of the mRNA. In the 5' to 3' pathway, this is followed by decapping which then permits the 5' to 3' exonucleolytic degradation of transcripts. In the 3' to 5' pathway, the exosome, a large multisubunit complex, plays a key role. The exosome exists in archaeal cells, too. In bacteria, endoribonuclease E, a key enzyme involved in RNA decay and processing, organizes a protein complex called degradosome. RNase E or R interacts with the phosphate-dependent exoribonuclease polynucleotide phosphorylase, DEAD-box helicases, and additional factors in the RNA-degrading complex.

Genes
eno (SAPIG0855): phosphopyruvate hydratase [K01689; EC 4.2.1.11]
SAPIG1276: polyribonucleotide nucleotidyltransferase (Polynucleotidephosphorylase) (PNPase) (Vegetative protein 15) (VEG15) [K00962; EC 2.7.7.8]
rnr (SAPIG0859): ribonuclease R [K12573; EC 3.1.13.1]
SAPIG2122: cold-shock deAd box protein a (atp-dependent rna helicasedead) [K05592; EC 5.6.2.7]
recQ (SAPIG0798): ATP-dependent DNA helicase RecQ [K03654; EC 5.6.2.4]
SAPIG1481: dead/deah box helicase family protein [K03654; EC 5.6.2.4]
rho (SAPIG2163): transcription termination factor Rho [K03628]
SAPIG1288: conserved hypothetical protein [K18682; EC 3.1.-.-]
SAPIG1086: protein_0989 [K12574; EC 3.1.-.-]
SAPIG1277: RNA-metabolising metallo-beta-lactamase [K12574; EC 3.1.-.-]
pfkA (SAPIG1752): 6-phosphofructokinase [K00850; EC 2.7.1.11]
dnaK (SAPIG1646): chaperone protein DnaK [K04043]
groL (SAPIG2066): chaperonin GroL [K04077; EC 5.6.1.7]
hfq (SAPIG1306): RNA chaperone Hfq [K03666]
